AGORA2 Escherichia coli KTE148: Lipopolysaccharide biosynthesis
Organism: Escherichia coli KTE148
31 reactions and 36 genes.

- phosphate + Sucrose <-> D-Fructose + D-Glucose 1-phosphate in the cytosol. Glucosyltransferase IV, reversible (EC 2.4.1.-), encoded by WP_001296038.1. MetaNetX MNXR79288.
- D-Arabinose 5-phosphate + H2O + Phosphoenolpyruvate <-> 3-Deoxy-D-manno-octulosonate 8-phosphate + phosphate in the cytosol. 3-deoxy-D-manno-octulosonic-acid 8-phosphate synthease, reversible (EC 2.5.1.55), encoded by WK7_RS17985. MetaNetX MNXR3176.
- H2O + 3-Deoxy-D-manno-octulosonate 8-phosphate -> 3-Deoxy-D-manno-2-octulosonate + phosphate in the cytosol. 3-deoxy-manno-octulosonate-8-phosphatase (EC 3.1.3.45), encoded by WK7_RS07875. MetaNetX MNXR3175.
- CTP + 3-Deoxy-D-manno-2-octulosonate -> CMP-3-deoxy-D-manno-octulosonate + Diphosphate in the cytosol. 3-deoxy-manno-octulosonate cytidylyltransferase (EC 2.7.7.38), encoded by (WP_000011610.1 or WP_000030748.1 or WK7_RS09140 or WK7_RS19580) or (WK7_RS22945 or WP_000922441.1). MetaNetX MNXR69298.
- CMP-3-deoxy-D-manno-octulosonate + KDO-lipid IV(A) <-> CMP + H+ + KDO(2)-lipid IV(A) in the cytosol. 3-deoxy-D-manno-octulosonic acid transferase (EC 2.4.99.13), no gene assigned. MetaNetX MNXR3620.
- Dodecanoyl-ACP (n-C12:0ACP) + KDO(2)-lipid IV(A) -> acyl carrier protein + KDO(2)-lipid IV(A) with laurate in the cytosol. Endotoxin Synthesis (lauroyl transferase) (EC 2.3.1.-), encoded by WK7_RS14830 or WK7_RS19010 or WP_001295958.1 or WK7_RS11820. MetaNetX MNXR37169.
- KDO(2)-lipid IV(A) with laurate + Myristoyl-ACP (n-C14:0ACP) -> acyl carrier protein + KDO(2)-lipid (A) in the cytosol. Endotoxin Synthesis (myristoyl transferase) (EC 2.3.1.-), encoded by WP_001296141.1. MetaNetX MNXR26675.
- ADP-L-glycero-D-manno-heptose + KDO(2)-lipid (A) -> ADP + H+ + heptosyl-kdo2-lipidA in the cytosol. heptosyltransferase I (LPS core synthesis) (EC 2.4.1.-), encoded by WK7_RS05765. MetaNetX MNXR2941.
- ADP-L-glycero-D-manno-heptose + heptosyl-kdo2-lipidA -> ADP + H+ + heptosyl-heptosyl-kdo2-lipidA in the cytosol. heptosyltransferase II (LPS core synthesis) (EC 2.4.1.-), encoded by WK7_RS05770. MetaNetX MNXR2942.
- ATP + heptosyl-heptosyl-kdo2-lipidA -> ADP + H+ + phospho-heptosyl-heptosyl-kdo2-lipidA in the cytosol. LPS heptose kinase I (LPS core synthesis) (EC 2.7.1.166), encoded by WK7_RS05720. MetaNetX MNXR69227.
- ADP-L-glycero-D-manno-heptose + phospho-heptosyl-heptosyl-kdo2-lipidA -> ADP + H+ + heptosyl-phospho-heptosyl-heptosyl-kdo2-lipidA in the cytosol. heptosyltransferase III (LPS core synthesis) (EC 2.4.1.-), encoded by WK7_RS05710. MetaNetX MNXR83108.
- ATP + heptosyl-phospho-heptosyl-heptosyl-kdo2-lipidA -> ADP + H+ + phospho-heptosyl-phospho-heptosyl-heptosyl-kdo2-lipidA in the cytosol. LPS heptose kinase II (LPS core synthesis) (EC 2.7.1.167), encoded by WK7_RS05745. MetaNetX MNXR69228.
- CMP-3-deoxy-D-manno-octulosonate + phospho-heptosyl-phospho-heptosyl-heptosyl-kdo2-lipidA -> CMP + H+ + kdo-phospho-heptosyl-phospho-heptosyl-heptosyl-kdo2-lipidA in the cytosol. 3-deoxy-D-manno-octulosonic acid transferase III (LPS core biosynthesis) (EC 2.4.99.12), encoded by WK7_RS05750. MetaNetX MNXR69478.
- dTDP-L-rhamnose + kdo-phospho-heptosyl-phospho-heptosyl-heptosyl-kdo2-lipidA -> dTDP + H+ + inner core oligosaccharide lipid A (E coli) in the cytosol. rhamnosyltransferase I (LPS core biosynthesis) (EC 2.4.1.-), no gene assigned. MetaNetX MNXR94267.
- inner core oligosaccharide lipid A (E coli) + UDPglucose -> glucosyl-inner core oligosaccharide lipid A + H+ + UDP in the cytosol. glucosyltransferase I (LPS core synthesis) (EC 2.4.1.-), encoded by WK7_RS05715. MetaNetX MNXR94192.
- glucosyl-inner core oligosaccharide lipid A + UDPglucose -> galactosyl-glucosyl-inner core oligosaccharide lipid A + H+ + UDP in the cytosol. galactosyltransferase I (LPS core synthesis) (EC 2.4.1.-), encoded by WK7_RS05730. MetaNetX MNXR69104.
- galactosyl-glucosyl-inner core oligosaccharide lipid A + UDPglucose -> glucosyl-galactosyl-glucosyl-inner core oligosaccharide lipid A + H+ + UDP in the cytosol. glucosyltransferase II (LPS core synthesis) (EC 2.4.1.-), no gene assigned. MetaNetX MNXR69158.
- glucosyl-galactosyl-glucosyl-inner core oligosaccharide lipid A + UDPglucose -> glucosyl-glucosyl-galactosyl-glucosyl-inner core oligosaccharide lipid A + H+ + UDP in the cytosol. glucosyltransferase III (LPS core synthesis) (EC 2.4.1.-), no gene assigned. MetaNetX MNXR69159.
- ADP-L-glycero-D-manno-heptose + glucosyl-glucosyl-galactosyl-glucosyl-inner core oligosaccharide lipid A -> ADP + core oligosaccharide lipid A + H+ in the cytosol. heptosyltransferase IV (LPS core synthesis) (EC 2.4.1.56), encoded by WK7_RS05755. MetaNetX MNXR83109.
- CMP-3-deoxy-D-manno-octulosonate + 2,3,23-Tetrakis(beta-hydroxymyristoyl)-D-glucosaminyl-1,6-beta-D-glucosamine 1,4-bisphosphate -> CMP + H+ + KDO-lipid IV(A) in the cytosol. 3-deoxy-D-manno-octulosonic acid transferase (EC 2.4.99.12), no gene assigned. MetaNetX MNXR3619.
- Sedoheptulose 7-phosphate <-> D-Glycero-D-manno-heptose 7-phosphate in the cytosol. sedoheptulose 7-phosphate isomerase (reversible) (EC 5.3.1.-), no gene assigned. MetaNetX MNXR19002.
- ATP + D-Glycero-D-manno-heptose 7-phosphate -> ADP + D-Glycero-D-manno-heptose 1,7-bisphosphate + H+ in the cytosol. D-glycero-D-manno-heptose 7-phosphate kinase (EC 2.7.1.167, 2.7.7.70), no gene assigned. MetaNetX MNXR58824.
- D-Glycero-D-manno-heptose 1,7-bisphosphate + H2O -> D-Glycero-D-manno-heptose 1-phosphate + phosphate in the cytosol. D-glycero-D-manno-heptose 1,7-bisphosphate phosphatase (EC 3.1.3.82, 3.1.3.83), encoded by WK7_RS22815 or WP_001296149.1. MetaNetX MNXR2786.
- ATP + D-Glycero-D-manno-heptose 1-phosphate + H+ -> ADP-D-glycero-D-manno-heptose + Diphosphate in the cytosol. D-glycero-D-manno-hepose 1-phosphate adenyltransferase (EC 2.7.1.167, 2.7.7.70), no gene assigned. MetaNetX MNXR74523.
- ADP-D-glycero-D-manno-heptose -> ADP-L-glycero-D-manno-heptose in the cytosol. ADP-D-glycero-D-manno-heptose epimerase (EC 5.1.3.20), encoded by WK7_RS05775 or WP_001295733.1. MetaNetX MNXR74422.
- dTDP-4-dehydro-6-deoxy-L-mannose(2-) + H+ + NADPH <-> dTDP-L-rhamnose + NADP+ in the cytosol. dTDP-4-dehydrorhamnose reductase, reversible (EC 1.1.1.133), encoded by WK7_RS13415 or WK7_RS13415. MetaNetX MNXR69950.
- H2O + UDP-3-O-(3-hydroxytetradecanoyl)-N-acetylglucosamine -> Acetate + UDP-3-O-(3-hydroxytetradecanoyl)-D-glucosamine in the cytosol. UDP-3-O-acetylglucosamine deacetylase (EC 3.5.1.108), encoded by WK7_RS23360 or WP_000595482.1. MetaNetX MNXR56025.
- (R)-3-Hydroxytetradecanoyl-[acyl-carrier protein] + UDP-3-O-(3-hydroxytetradecanoyl)-D-glucosamine -> acyl carrier protein + H+ + UDP-2,3-bis(3-hydroxytetradecanoyl)glucosamine in the cytosol. UDP-3-O-(3-hydroxymyristoyl)glucosamine acyltransferase (EC 2.3.1.191), encoded by WK7_RS22925. MetaNetX MNXR38093.
- 2,3-Bis(3-hydroxytetradecanoyl)-beta-D-glucosaminyl 1-phosphate + UDP-2,3-bis(3-hydroxytetradecanoyl)glucosamine -> H+ + Lipid A Disaccharide + UDP in the cytosol. Lipid A disaccaride synthase (EC 2.4.1.182), encoded by WP_000139678.1 or WK7_RS22910. MetaNetX MNXR55674.
- ATP + Lipid A Disaccharide -> ADP + H+ + 2,3,23-Tetrakis(beta-hydroxymyristoyl)-D-glucosaminyl-1,6-beta-D-glucosamine 1,4-bisphosphate in the cytosol. Tetraacyldisaccharide 4kinase (EC 2.7.1.130), encoded by WP_000570547.1 or WK7_RS19595. MetaNetX MNXR5010.
- H2O + UDP-2,3-bis(3-hydroxytetradecanoyl)glucosamine -> 2 H+ + 2,3-Bis(3-hydroxytetradecanoyl)-beta-D-glucosaminyl 1-phosphate + UMP in the cytosol. UDP-sugar hydrolase (EC 3.6.1.45), encoded by WK7_RS21465. MetaNetX MNXR5314.

Genes: WK7_RS05775, WP_001295733.1, WK7_RS14830, WK7_RS19010, WP_001295958.1, WK7_RS11820, WP_001296141.1, WK7_RS05730, WK7_RS05715, WP_001296038.1, WK7_RS22815, WP_001296149.1, WK7_RS05720, WK7_RS05745, WK7_RS05765, WK7_RS05770, WK7_RS05710, WK7_RS05755, WP_000011610.1, WP_000030748.1, WK7_RS09140, WK7_RS19580, WK7_RS22945, WP_000922441.1, WK7_RS07875, WK7_RS17985, WP_000139678.1, WK7_RS22910, WK7_RS05750, WK7_RS13415, WP_000570547.1, WK7_RS19595, WK7_RS22925, WK7_RS23360, WP_000595482.1, WK7_RS21465